A KEGG organism pathway
Organism: Uruburuella testudinis (Prokaryotes > Bacteria > Betaproteobacteria > Uruburuella)
Genes are placed on KEGG's reference pathway by orthology. The organism may not use every step.
Only part of this genome's gene assignments is listed here. (part 7 of 7)

[Further reactions]
- 3,4-Dihydroxymandelaldehyde <=> 3,4-Dihydroxyphenylethyleneglycol. 3,4-Dihydroxyphenylethyleneglycol + NAD+ <=> 3,4-Dihydroxymandelaldehyde + NADH + H+ (R04880, EC 1.1.1.1). Catalysed by S-(hydroxymethyl)glutathione dehydrogenase / alcohol dehydrogenase: LVJ83_08545; acetaldehyde dehydrogenase / alcohol dehydrogenase: adhE; alcohol dehydrogenase, propanol-preferring: adhP.
- Creatine <=> Sarcosine. Creatine + H2O <=> Sarcosine + Urea (R01566, EC 3.5.3.3). Catalysed by creatinase: LVJ83_12490.
- L-Glutamate 5-semialdehyde <=> L-Glutamate. L-Glutamate 5-semialdehyde + NAD+ + H2O <=> L-Glutamate + NADH + H+ (R00245, EC 1.2.1.88). Catalysed by RHH-type transcriptional regulator, proline utilization regulon repressor / proline dehydrogenase / delta 1-pyrroline-5-carboxylate dehydrogenase: putA.
- sn-Glycerol 3-phosphate <=> Glycerone phosphate. sn-Glycerol 3-phosphate + NAD+ <=> Glycerone phosphate + NADH + H+ (R00842, EC 1.1.1.94). Catalysed by glycerol-3-phosphate dehydrogenase (NAD(P)+): LVJ83_11265.
- sn-Glycerol 3-phosphate <=> Glycerone phosphate. sn-Glycerol 3-phosphate + NADP+ <=> Glycerone phosphate + NADPH + H+ (R00844, EC 1.1.1.94). Catalysed by glycerol-3-phosphate dehydrogenase (NAD(P)+): LVJ83_11265.
- sn-Glycerol 3-phosphate <=> Glycerol. ATP + Glycerol <=> ADP + sn-Glycerol 3-phosphate (R00847, EC 2.7.1.30). Catalysed by glycerol kinase: glpK (LVJ83_09135).
- sn-Glycerol 3-phosphate <=> 1-Acyl-sn-glycerol 3-phosphate. Acyl phosphate + sn-Glycerol 3-phosphate <=> 1-Acyl-sn-glycerol 3-phosphate + Orthophosphate (R12241, EC 2.3.1.275). Catalysed by acyl phosphate:glycerol-3-phosphate acyltransferase: plsY (LVJ83_08465).
- 1-Organyl-2-lyso-sn-glycero-3-phosphocholine <=> 1-Radyl-2-acyl-sn-glycero-3-phosphocholine. 1-Radyl-2-acyl-sn-glycero-3-phosphocholine + H2O <=> 1-Organyl-2-lyso-sn-glycero-3-phosphocholine + Carboxylate (R07387, EC 3.1.1.4). Catalysed by phospholipase A1/A2: LVJ83_10810.
- 1,2-Diacyl-sn-glycerol <=> Phosphatidate. ATP + 1,2-Diacyl-sn-glycerol <=> ADP + Phosphatidate (R02240, EC 2.7.1.107). Catalysed by diacylglycerol kinase (ATP): LVJ83_08120, LVJ83_08125.
- CDP-diacylglycerol <=> Phosphatidylglycerophosphate. CDP-diacylglycerol + sn-Glycerol 3-phosphate <=> CMP + Phosphatidylglycerophosphate (R01801, EC 2.7.8.5). Catalysed by CDP-diacylglycerol---glycerol-3-phosphate 3-phosphatidyltransferase: pgsA (LVJ83_09725).
- Phosphatidylglycerophosphate <=> Phosphatidylglycerol. Phosphatidylglycerophosphate + H2O <=> Phosphatidylglycerol + Orthophosphate (R02029, EC 3.1.3.27). Catalysed by phosphatidylglycerophosphatase A: LVJ83_02925.
- CDP-diacylglycerol + Phosphatidylglycerol <=> Cardiolipin. Phosphatidylglycerol + CDP-diacylglycerol <=> Cardiolipin + CMP (R02030, EC 2.7.8.41). Catalysed by cardiolipin synthase (CMP-forming): pgsA.
- Cardiolipin <=> Phosphatidylglycerol. 2 Phosphatidylglycerol <=> Cardiolipin + Glycerol (R07390, EC 2.7.8.-). Catalysed by cardiolipin synthase A/B: LVJ83_11540.
- D-Glucose 6-phosphate <=> D-Glucose. ATP + D-Glucose <=> ADP + D-Glucose 6-phosphate (R00299, EC 2.7.1.2). Catalysed by glucokinase: LVJ83_03645.
- D-Glucose 6-phosphate <=> D-Fructose 6-phosphate (R00771, EC 5.3.1.9). Catalysed by glucose-6-phosphate isomerase: pgi.
- Glutathione <=> Cys-Gly. Glutathione + H2O <=> Cys-Gly + L-Glutamate (R00494, EC 3.4.19.13). Catalysed by gamma-glutamyltranspeptidase / glutathione hydrolase: ggt (LVJ83_00285).
- Cys-Gly <=> Glycine + L-Cysteine. Cys-Gly + H2O <=> L-Cysteine + Glycine (R00899, EC 3.4.11.1, 3.4.11.2). Catalysed by leucyl aminopeptidase: LVJ83_11615; aminopeptidase N: pepN (LVJ83_02675).
- Glutathione <=> (5-L-Glutamyl)-L-amino acid. Glutathione + L-Amino acid <=> Cys-Gly + (5-L-Glutamyl)-L-amino acid (R01262, EC 2.3.2.2). Catalysed by gamma-glutamyltranspeptidase / glutathione hydrolase: ggt.
- Glutathione <=> R-S-Glutathione. RX + Glutathione <=> Halide + R-S-Glutathione (R03522, EC 2.5.1.18). Catalysed by glutathione S-transferase: LVJ83_01030, LVJ83_03865, LVJ83_13235.
- R-S-Glutathione <=> R-S-Cysteinylglycine. R-S-Glutathione + H2O <=> R-S-Cysteinylglycine + L-Glutamate (R03916, EC 2.3.2.2). Catalysed by gamma-glutamyltranspeptidase / glutathione hydrolase: ggt.
- R-S-Cysteinylglycine <=> S-Substituted L-cysteine. R-S-Cysteinylglycine + H2O <=> S-Substituted L-cysteine + Glycine (R04951, EC 3.4.11.1, 3.4.11.2). Catalysed by leucyl aminopeptidase: LVJ83_11615; aminopeptidase N: pepN.
- Glutathione disulfide <=> Glutathione. Hydrogen peroxide + 2 Glutathione <=> Glutathione disulfide + 2 H2O (R00274, EC 1.11.1.9). Catalysed by glutathione peroxidase: LVJ83_11715.
- Glutathione disulfide <=> Glutathione. 2 Glutathione + ROOH <=> Glutathione disulfide + H2O + ROH (R12578, EC 1.11.1.27). Catalysed by glutathione-dependent peroxiredoxin: LVJ83_03810.
- Nitroalkane <=> Nitrite. Ethylnitronate + Oxygen + Reduced FMN <=> Acetaldehyde + Nitrite + FMN + H2O (R00025, EC 1.13.12.16). Catalysed by nitronate monooxygenase: LVJ83_03940.
- Peptide <=> L-Proline. Peptide + H2O <=> L-Proline + Peptide (R00135, EC 3.4.11.5). Catalysed by proline iminopeptidase: pip (LVJ83_09270).
- 4-Hydroxy-2-oxoglutarate <=> Glyoxylate. 4-Hydroxy-2-oxoglutarate <=> Pyruvate + Glyoxylate (R00470, EC 4.1.3.42). Catalysed by 2-dehydro-3-deoxyphosphogluconate aldolase / (4S)-4-hydroxy-2-oxoglutarate aldolase: LVJ83_03625.
- L-Asparagine <=> L-Aspartate. L-Asparagine + H2O <=> L-Aspartate + Ammonia (R00485, EC 3.5.1.1). Catalysed by L-asparaginase: LVJ83_04205.
- ITP <=> IMP. ITP + H2O <=> IMP + Diphosphate (R00720, EC 3.6.1.66). Catalysed by XTP/dITP diphosphohydrolase: rdgB.
- ITP <=> IDP. ATP + IDP <=> ADP + ITP (R00722, EC 2.7.4.6). Catalysed by nucleoside-diphosphate kinase: ndk.
- Ethanol <=> Acetaldehyde. Ethanol + NADP+ <=> Acetaldehyde + NADPH + H+ (R00746, EC 1.1.1.2). Catalysed by alcohol dehydrogenase (NADP+): LVJ83_08010, LVJ83_08820.
- Ethanol <=> Acetaldehyde. Ethanol + NAD+ <=> Acetaldehyde + NADH + H+ (R00754, EC 1.1.1.1). Catalysed by S-(hydroxymethyl)glutathione dehydrogenase / alcohol dehydrogenase: LVJ83_08545; acetaldehyde dehydrogenase / alcohol dehydrogenase: adhE; alcohol dehydrogenase, propanol-preferring: adhP.
- Mannitol <=> D-Fructose. Mannitol + NAD+ <=> D-Fructose + NADH + H+ (R00868, EC 1.1.1.11). Catalysed by D-arabinitol 4-dehydrogenase: LVJ83_05155.
- D-Ribose <=> D-Ribose 5-phosphate. ATP + D-Ribose <=> ADP + D-Ribose 5-phosphate (R01051, EC 2.7.1.15). Catalysed by ribokinase: rbsK (LVJ83_05985).
- ADP-ribose <=> D-Ribose 5-phosphate. ADP-ribose + H2O <=> AMP + D-Ribose 5-phosphate (R01054, EC 3.6.1.13, 3.6.1.-). Catalysed by ADP-ribose diphosphatase: LVJ83_05545.
- Butanal <=> Butanoyl-CoA. Butanal + CoA + NAD+ <=> Butanoyl-CoA + NADH + H+ (R01172, EC 1.2.1.10). Catalysed by acetaldehyde dehydrogenase / alcohol dehydrogenase: adhE.
- Acyl-[acyl-carrier protein] <=> trans-2,3-Dehydroacyl-[acyl-carrier protein]. Acyl-[acyl-carrier protein] + NADP+ <=> trans-2,3-Dehydroacyl-[acyl-carrier protein] + NADPH + H+ (R01404, EC 1.3.1.10). Catalysed by enoyl-[acyl-carrier protein] reductase I: fabI.
- Deoxycytidine <=> dCMP. dCMP + H2O <=> Deoxycytidine + Orthophosphate (R01664, EC 3.1.3.5). Catalysed by 5'/3'-nucleotidase: surE.
- Pyridoxal <=> Pyridoxamine. Pyridoxamine + H2O + Oxygen <=> Pyridoxal + Ammonia + Hydrogen peroxide (R01710, EC 1.4.3.5). Catalysed by pyridoxamine 5'-phosphate oxidase: pdxH.
- Pyridoxal <=> Pyridoxine. Pyridoxine + Oxygen <=> Pyridoxal + Hydrogen peroxide (R01711, EC 1.4.3.5). Catalysed by pyridoxamine 5'-phosphate oxidase: pdxH.
- (R)-S-Lactoylglutathione <=> (R)-Lactate. (R)-S-Lactoylglutathione + H2O <=> Glutathione + (R)-Lactate (R01736, EC 3.1.2.6). Catalysed by hydroxyacylglutathione hydrolase: LVJ83_01760, gloB (LVJ83_05550).
- O-Acetyl-L-homoserine <=> L-Homoserine. Acetyl-CoA + L-Homoserine <=> CoA + O-Acetyl-L-homoserine (R01776, EC 2.3.1.31). Catalysed by homoserine O-acetyltransferase/O-succinyltransferase: LVJ83_07790.
- O-Acetyl-L-homoserine <=> L-Homocysteine. O-Acetyl-L-homoserine + Thiosulfate + Thioredoxin + H+ <=> L-Homocysteine + Sulfite + Thioredoxin disulfide + Acetate (R02026). Catalysed by cystathionine gamma-synthase: LVJ83_02240.
- Imidazole-4-acetaldehyde <=> Imidazole-4-acetate. Imidazole-4-acetaldehyde + NAD+ + H2O <=> Imidazole-4-acetate + NADH + H+ (R04065, EC 1.2.1.3). Catalysed by aldehyde dehydrogenase (NAD+): LVJ83_09560, LVJ83_10290.
- (S)-Lactaldehyde <=> (S)-Lactate. (S)-Lactaldehyde + NAD+ + H2O <=> (S)-Lactate + NADH + H+ (R01446, EC 1.2.1.22). Catalysed by lactaldehyde dehydrogenase / glycolaldehyde dehydrogenase: aldA.
- (S)-Lactaldehyde <=> Methylglyoxal. (S)-Lactaldehyde + NAD+ <=> Methylglyoxal + NADH + H+ (R10715, EC 1.1.1.6). Catalysed by glycerol dehydrogenase: LVJ83_10435.
- Arachidonate <=> Phosphatidylcholine. Phosphatidylcholine + H2O <=> 1-Acyl-sn-glycero-3-phosphocholine + Arachidonate (R01317, EC 3.1.1.4). Catalysed by phospholipase A1/A2: LVJ83_10810.
- Nicotinamide-beta-riboside <=> Nicotinamide D-ribonucleotide. Nicotinamide D-ribonucleotide + H2O <=> Nicotinamide-beta-riboside + Orthophosphate (R02323, EC 3.1.3.5). Catalysed by 5'/3'-nucleotidase: surE.
- Nicotinamide D-ribonucleotide <=> NAD+. ATP + Nicotinamide D-ribonucleotide <=> Diphosphate + NAD+ (R00137, EC 2.7.7.18). Catalysed by nicotinate-nucleotide adenylyltransferase: nadD.
- Nicotinamide D-ribonucleotide <=> Nicotinate D-ribonucleotide. Nicotinamide D-ribonucleotide + H2O <=> Nicotinate D-ribonucleotide + Ammonia (R02322, EC 3.5.1.42). Catalysed by nicotinamide-nucleotide amidase: LVJ83_00510.
- Deoxyuridine <=> dUMP. dUMP + H2O <=> Deoxyuridine + Orthophosphate (R02102, EC 3.1.3.5). Catalysed by 5'/3'-nucleotidase: surE.
- (R)-S-Lactoylglutathione <=> Methylglyoxal. (R)-S-Lactoylglutathione <=> Glutathione + Methylglyoxal (R02530, EC 4.4.1.5). Catalysed by lactoylglutathione lyase: gloA (LVJ83_06315).
- beta-D-Fructose 6-phosphate <=> alpha-D-Glucose 6-phosphate. alpha-D-Glucose 6-phosphate <=> beta-D-Fructose 6-phosphate (R02740, EC 5.3.1.9). Catalysed by glucose-6-phosphate isomerase: pgi.
- 2-Deoxy-D-ribose 5-phosphate <=> Deoxyribose. 2-Deoxy-D-ribose 5-phosphate + ADP <=> Deoxyribose + ATP (R02750, EC 2.7.1.15). Catalysed by ribokinase: rbsK.
- 3-Oxoacyl-[acyl-carrier protein] <=> (3R)-3-Hydroxyacyl-[acyl-carrier protein]. (3R)-3-Hydroxyacyl-[acyl-carrier protein] + NADP+ <=> 3-Oxoacyl-[acyl-carrier protein] + NADPH + H+ (R02767, EC 1.1.1.100). Catalysed by 3-oxoacyl-[acyl-carrier protein] reductase: fabG.
- (3R)-3-Hydroxyacyl-[acyl-carrier protein] <=> trans-2,3-Dehydroacyl-[acyl-carrier protein]. (3R)-3-Hydroxyacyl-[acyl-carrier protein] <=> trans-2,3-Dehydroacyl-[acyl-carrier protein] + H2O (R10208, EC 4.2.1.59). Catalysed by 3-hydroxyacyl-[acyl-carrier-protein] dehydratase: fabZ.
- UDP-N-acetylmuramoyl-L-alanine <=> UDP-N-acetylmuramoyl-L-alanyl-D-glutamate. ATP + UDP-N-acetylmuramoyl-L-alanine + D-Glutamate <=> ADP + Orthophosphate + UDP-N-acetylmuramoyl-L-alanyl-D-glutamate (R02783, EC 6.3.2.9). Catalysed by UDP-N-acetylmuramoylalanine--D-glutamate ligase: murD (LVJ83_01475).
- UDP-N-acetylmuramoyl-L-alanyl-gamma-D-glutamyl-L-lysine <=> UDPMurNAc(oyl-L-Ala-D-gamma-Glu-L-Lys-D-Ala-D-Ala). ATP + UDP-N-acetylmuramoyl-L-alanyl-gamma-D-glutamyl-L-lysine + D-Alanyl-D-alanine <=> ADP + Orthophosphate + UDPMurNAc(oyl-L-Ala-D-gamma-Glu-L-Lys-D-Ala-D-Ala) (R04573, EC 6.3.2.10). Catalysed by UDP-N-acetylmuramoyl-tripeptide--D-alanyl-D-alanine ligase: LVJ83_01455.
- UDPMurNAc(oyl-L-Ala-D-gamma-Glu-L-Lys-D-Ala-D-Ala) <=> MurAc(oyl-L-Ala-D-gamma-Glu-L-Lys-D-Ala-D-Ala)-diphospho-undecaprenol. UDPMurNAc(oyl-L-Ala-D-gamma-Glu-L-Lys-D-Ala-D-Ala) + di-trans,poly-cis-Undecaprenyl phosphate <=> UMP + MurAc(oyl-L-Ala-D-gamma-Glu-L-Lys-D-Ala-D-Ala)-diphospho-undecaprenol (R05629, EC 2.7.8.13). Catalysed by phospho-N-acetylmuramoyl-pentapeptide-transferase: mraY.
- MurAc(oyl-L-Ala-D-gamma-Glu-L-Lys-D-Ala-D-Ala)-diphospho-undecaprenol <=> Undecaprenyl-diphospho-N-acetylmuramoyl-(N-acetylglucosamine)-L-alanyl-gamma-D-glutamyl-L-lysyl-D-alanyl-D-alanine. MurAc(oyl-L-Ala-D-gamma-Glu-L-Lys-D-Ala-D-Ala)-diphospho-undecaprenol + UDP-N-acetyl-alpha-D-glucosamine <=> Undecaprenyl-diphospho-N-acetylmuramoyl-(N-acetylglucosamine)-L-alanyl-gamma-D-glutamyl-L-lysyl-D-alanyl-D-alanine + UDP (R05662, EC 2.4.1.227). Catalysed by UDP-N-acetylglucosamine--N-acetylmuramyl-(pentapeptide) pyrophosphoryl-undecaprenol N-acetylglucosamine transferase: murG.
- XTP <=> Xanthosine 5'-phosphate. XTP + H2O <=> Xanthosine 5'-phosphate + Diphosphate (R02720, EC 3.6.1.66). Catalysed by XTP/dITP diphosphohydrolase: rdgB.
- Pantetheine <=> Pantetheine 4'-phosphate. ATP + Pantetheine <=> ADP + Pantetheine 4'-phosphate (R02971, EC 2.7.1.33). Catalysed by biotin---[acetyl-CoA-carboxylase] ligase / type III pantothenate kinase: LVJ83_02310.
- 3-Mercaptolactate <=> Mercaptopyruvate. 3-Mercaptolactate + NAD+ <=> Mercaptopyruvate + NADH + H+ (R03104, EC 1.1.1.27). Catalysed by L-lactate dehydrogenase: LVJ83_02610, LVJ83_13185.
- UDP-N-acetylmuramoyl-L-alanine <=> UDP-N-acetylmuramate. ATP + UDP-N-acetylmuramate + L-Alanine <=> ADP + Orthophosphate + UDP-N-acetylmuramoyl-L-alanine (R03193, EC 6.3.2.8). Catalysed by UDP-N-acetylmuramate--alanine ligase: murC (LVJ83_01495).
- O-Acetyl-L-homoserine <=> L-Cystathionine. O-Acetyl-L-homoserine + L-Cysteine <=> L-Cystathionine + Acetate (R03217, EC 2.5.1.48). Catalysed by cystathionine gamma-synthase: LVJ83_02240.
- 4-Trimethylammoniobutanal <=> 4-Trimethylammoniobutanoate. 4-Trimethylammoniobutanal + NAD+ + H2O <=> 4-Trimethylammoniobutanoate + NADH + H+ (R03283, EC 1.2.1.3). Catalysed by aldehyde dehydrogenase (NAD+): LVJ83_09560, LVJ83_10290.
- 3-Hydroxyphenylacetate <=> 3,4-Dihydroxyphenylacetate. 3-Hydroxyphenylacetate + Oxygen + NADH + H+ <=> 3,4-Dihydroxyphenylacetate + NAD+ + H2O (R03299, EC 1.14.14.9). Catalysed by flavin reductase (NADH): hpaC.
- 3'-AMP <=> Adenosine. 3'-AMP + H2O <=> Adenosine + Orthophosphate (R01562, EC 3.1.3.6). Catalysed by 5'/3'-nucleotidase: surE.
- 3'-UMP <=> Uridine. 3'-UMP + H2O <=> Uridine + Orthophosphate (R01877, EC 3.1.3.6). Catalysed by 5'/3'-nucleotidase: surE.
- Cyanate <=> Carbamate. Cyanate + H+ + HCO3- <=> CO2 + Carbamate (R03546, EC 4.2.1.104). Catalysed by cyanate lyase: cynS (LVJ83_00035).
- Carbamate <=> Carbamoyl phosphate. ATP + Carbamate <=> ADP + Carbamoyl phosphate (R01395, EC 6.3.5.5). Catalysed by carbamoyl-phosphate synthase large subunit: LVJ83_02545, carB; carbamoyl-phosphate synthase small subunit: carA.
- Linoleate <=> Phosphatidylcholine. Phosphatidylcholine + H2O <=> 1-Acyl-sn-glycero-3-phosphocholine + Linoleate (R07064, EC 3.1.1.4). Catalysed by phospholipase A1/A2: LVJ83_10810.
- Glutaminyl-tRNA <=> L-Glutamine. ATP + L-Glutamine + tRNA(Gln) <=> AMP + Diphosphate + Glutaminyl-tRNA (R03652, EC 6.1.1.18). Catalysed by glutaminyl-tRNA synthetase: LVJ83_08255.
- Phylloquinone <=> Phylloquinol. Phylloquinone + NADH + H+ <=> Phylloquinol + NAD+ (R03816, EC 1.6.5.2). Catalysed by NAD(P)H dehydrogenase (quinone): wrbA; NAD(P)H dehydrogenase (quinone): LVJ83_09040.
- Glutaminyl-tRNA <=> L-Glutamyl-tRNA(Gln). Glutaminyl-tRNA + L-Glutamate + Orthophosphate + ADP <=> L-Glutamyl-tRNA(Gln) + L-Glutamine + ATP + H2O (R03905, EC 6.3.5.7). Catalysed by aspartyl-tRNA(Asn)/glutamyl-tRNA(Gln) amidotransferase subunit A: gatA (LVJ83_10885); aspartyl-tRNA(Asn)/glutamyl-tRNA(Gln) amidotransferase subunit B: gatB (LVJ83_10875); aspartyl-tRNA(Asn)/glutamyl-tRNA(Gln) amidotransferase subunit C: gatC (LVJ83_10890).
- 3'-CMP <=> Cytidine. 3'-CMP + H2O <=> Cytidine + Orthophosphate (R02370, EC 3.1.3.6). Catalysed by 5'/3'-nucleotidase: surE.
- 5-Hydroxyindoleacetaldehyde <=> 5-Hydroxyindoleacetate. 5-Hydroxyindoleacetaldehyde + NAD+ + H2O <=> 5-Hydroxyindoleacetate + H+ + NADH (R04903, EC 1.2.1.3). Catalysed by aldehyde dehydrogenase (NAD+): LVJ83_09560, LVJ83_10290.
- L-Selenocysteine <=> L-Selenocystathionine. O-Phosphorylhomoserine + L-Selenocysteine <=> L-Selenocystathionine + Orthophosphate (R04944, EC 2.5.1.48). Catalysed by cystathionine gamma-synthase: LVJ83_02240.
- Selenohomocysteine <=> L-Selenomethionine. Selenohomocysteine + 5-Methyltetrahydropteroyltri-L-glutamate <=> L-Selenomethionine + Tetrahydropteroyltri-L-glutamate (R09365, EC 2.1.1.14). Catalysed by 5-methyltetrahydropteroyltriglutamate--homocysteine methyltransferase: metE.
- L-Selenomethionine <=> Selenomethionyl-tRNA(Met). ATP + L-Selenomethionine + tRNA(Met) <=> AMP + Diphosphate + Selenomethionyl-tRNA(Met) (R04773, EC 6.1.1.10). Catalysed by methionyl-tRNA synthetase: metG (LVJ83_00515).
- L-Selenocysteine <=> L-Selenocystathionine. O-Succinyl-L-homoserine + L-Selenocysteine <=> L-Selenocystathionine + Succinate (R04946, EC 2.5.1.48). Catalysed by cystathionine gamma-synthase: LVJ83_02240.
- Guanosine 3'-phosphate <=> Guanosine. Guanosine 3'-phosphate + H2O <=> Guanosine + Orthophosphate (R02148, EC 3.1.3.6). Catalysed by 5'/3'-nucleotidase: surE.
- trans-3-Chloroacrylic acid <=> trans-3-Chloroallyl aldehyde. trans-3-Chloroallyl aldehyde + H2O <=> trans-3-Chloroacrylic acid + 2 H+ (R05237, EC 1.2.1.3). Catalysed by aldehyde dehydrogenase (NAD+): LVJ83_09560, LVJ83_10290.
- trans-3-Chloroallyl aldehyde <=> trans-3-Chloro-2-propene-1-ol. trans-3-Chloro-2-propene-1-ol + NAD+ <=> trans-3-Chloroallyl aldehyde + NADH + H+ (R05233, EC 1.1.1.1). Catalysed by S-(hydroxymethyl)glutathione dehydrogenase / alcohol dehydrogenase: LVJ83_08545; acetaldehyde dehydrogenase / alcohol dehydrogenase: adhE; alcohol dehydrogenase, propanol-preferring: adhP.
- cis-3-Chloroacrylic acid <=> cis-3-Chloroallyl aldehyde. cis-3-Chloroallyl aldehyde + H2O <=> cis-3-Chloroacrylic acid + 2 H+ (R05238, EC 1.2.1.3). Catalysed by aldehyde dehydrogenase (NAD+): LVJ83_09560, LVJ83_10290.
- cis-3-Chloroallyl aldehyde <=> cis-3-Chloro-2-propene-1-ol. cis-3-Chloro-2-propene-1-ol + NAD+ <=> cis-3-Chloroallyl aldehyde + NADH + H+ (R05234, EC 1.1.1.1). Catalysed by S-(hydroxymethyl)glutathione dehydrogenase / alcohol dehydrogenase: LVJ83_08545; acetaldehyde dehydrogenase / alcohol dehydrogenase: adhE; alcohol dehydrogenase, propanol-preferring: adhP.
- Chloroacetic acid <=> Chloroacetaldehyde. Chloroacetaldehyde + NAD+ + H2O <=> Chloroacetic acid + NADH + H+ (R05286, EC 1.2.1.3). Catalysed by aldehyde dehydrogenase (NAD+): LVJ83_09560, LVJ83_10290.
- cis-2-Chloro-4-carboxymethylenebut-2-en-1,4-olide <=> 2-Chloromaleylacetate. cis-2-Chloro-4-carboxymethylenebut-2-en-1,4-olide + H2O <=> 2-Chloromaleylacetate (R05511, EC 3.1.1.45). Catalysed by carboxymethylenebutenolidase: LVJ83_02615.
- D-Arabitol <=> D-Xylulose. D-Arabitol + NAD+ <=> D-Xylulose + NADH + H+ (R05604, EC 1.1.1.11). Catalysed by D-arabinitol 4-dehydrogenase: LVJ83_05155.
- D-Galactarate <=> 5-Dehydro-4-deoxy-D-glucarate. D-Galactarate <=> 5-Dehydro-4-deoxy-D-glucarate + H2O (R05608, EC 4.2.1.42). Catalysed by galactarate dehydratase: garD (LVJ83_12000).
- L-Allothreonine <=> Glycine. L-Allothreonine <=> Glycine + Acetaldehyde (R06171, EC 4.1.2.48). Catalysed by threonine aldolase: LVJ83_00335.
- 1-(1-Alkenyl)-sn-glycero-3-phosphoethanolamine <=> O-1-Alk-1-enyl-2-acyl-sn-glycero-3-phosphoethanolamine. O-1-Alk-1-enyl-2-acyl-sn-glycero-3-phosphoethanolamine + H2O <=> 1-(1-Alkenyl)-sn-glycero-3-phosphoethanolamine + Carboxylate (R07379, EC 3.1.1.4). Catalysed by phospholipase A1/A2: LVJ83_10810.
- 2-Fluorobenzoate <=> 2-Fluorocyclohexadiene-cis,cis-1,2-diol-1-carboxylate. 2-Fluorobenzoate + NADH + H+ + Oxygen <=> 2-Fluorocyclohexadiene-cis,cis-1,2-diol-1-carboxylate + NAD+ (R08100, EC 1.14.12.10). Catalysed by benzoate/toluate 1,2-dioxygenase subunit alpha: benA; benzoate/toluate 1,2-dioxygenase subunit beta: benB; benzoate/toluate 1,2-dioxygenase reductase component: LVJ83_07955.
- 3-Fluorobenzoate <=> 5-Fluorocyclohexadiene-cis,cis-1,2-diol-1-carboxylate. 3-Fluorobenzoate + NADH + H+ + Oxygen <=> 5-Fluorocyclohexadiene-cis,cis-1,2-diol-1-carboxylate + NAD+ (R08109, EC 1.14.12.10). Catalysed by benzoate/toluate 1,2-dioxygenase subunit alpha: benA; benzoate/toluate 1,2-dioxygenase subunit beta: benB; benzoate/toluate 1,2-dioxygenase reductase component: LVJ83_07955.
- 5-Fluorocyclohexadiene-cis,cis-1,2-diol-1-carboxylate <=> 4-Fluorocatechol. 5-Fluorocyclohexadiene-cis,cis-1,2-diol-1-carboxylate + NAD+ <=> 4-Fluorocatechol + NADH + CO2 + H+ (R08112, EC 1.3.1.25). Catalysed by dihydroxycyclohexadiene carboxylate dehydrogenase: LVJ83_07960.
- 4-Fluorocatechol <=> 3-Fluoro-cis,cis-muconate. 4-Fluorocatechol + Oxygen <=> 3-Fluoro-cis,cis-muconate (R08115, EC 1.13.11.1). Catalysed by catechol 1,2-dioxygenase: catA.
- 3-Fluoro-cis,cis-muconate <=> 4-Fluoromuconolactone (R08116, EC 5.5.1.1). Catalysed by muconate cycloisomerase: LVJ83_07930.
- 4-Fluoromuconolactone <=> 2-Maleylacetate. 4-Fluoromuconolactone + H2O <=> 2-Maleylacetate + Hydrofluoric acid (R08121, EC 3.1.1.45). Catalysed by carboxymethylenebutenolidase: LVJ83_02615.
- 4-Fluorobenzoate <=> 4-Fluorocyclohexadiene-cis,cis-1,2-diol-1-carboxylate. 4-Fluorobenzoate + NADH + H+ + Oxygen <=> 4-Fluorocyclohexadiene-cis,cis-1,2-diol-1-carboxylate + NAD+ (R08110, EC 1.14.12.10). Catalysed by benzoate/toluate 1,2-dioxygenase subunit alpha: benA; benzoate/toluate 1,2-dioxygenase subunit beta: benB; benzoate/toluate 1,2-dioxygenase reductase component: LVJ83_07955.
- 4-Fluorocyclohexadiene-cis,cis-1,2-diol-1-carboxylate <=> 4-Fluorocatechol. 4-Fluorocyclohexadiene-cis,cis-1,2-diol-1-carboxylate + NAD+ <=> 4-Fluorocatechol + NADH + CO2 + H+ (R08113, EC 1.3.1.25). Catalysed by dihydroxycyclohexadiene carboxylate dehydrogenase: LVJ83_07960.
- FADH2 <=> FAD. FADH2 + NAD+ <=> FAD + NADH + H+ (R09748, EC 1.5.1.36). Catalysed by flavin reductase (NADH): hpaC.
- Reduced riboflavin <=> Riboflavin. Reduced riboflavin + NAD+ <=> Riboflavin + NADH + H+ (R09750, EC 1.5.1.36). Catalysed by flavin reductase (NADH): hpaC.
- Propan-2-ol <=> Acetone. Propan-2-ol + NAD+ <=> Acetone + NADH + H+ (R10703, EC 1.1.1.-). Catalysed by alcohol dehydrogenase: LVJ83_10400.
- Propane-1,2-diol <=> Hydroxyacetone. Propane-1,2-diol + NAD+ <=> Hydroxyacetone + NADH + H+ (R10717, EC 1.1.1.6). Catalysed by glycerol dehydrogenase: LVJ83_10435.
- L-Allothreonine <=> L-2-Amino-3-oxobutanoic acid. L-Allothreonine + NADP+ <=> L-2-Amino-3-oxobutanoic acid + NADPH + H+ (R10851, EC 1.1.1.381). Catalysed by 3-hydroxy acid dehydrogenase / malonic semialdehyde reductase: LVJ83_10370.
- (S)-2-Aminobutanoate <=> 2-Oxobutanoate. (S)-2-Aminobutanoate + 2-Oxoglutarate <=> 2-Oxobutanoate + L-Glutamate (R10991, EC 2.6.1.42). Catalysed by branched-chain amino acid aminotransferase: LVJ83_05490.
- (S)-2-Aminobutanoate <=> gamma-L-Glutamyl-L-2-aminobutyrate. ATP + L-Glutamate + (S)-2-Aminobutanoate <=> ADP + Orthophosphate + gamma-L-Glutamyl-L-2-aminobutyrate (R10993, EC 6.3.2.2). Catalysed by glutamate---cysteine ligase: gshA.
- gamma-L-Glutamyl-L-2-aminobutyrate <=> Ophthalmate. ATP + gamma-L-Glutamyl-L-2-aminobutyrate + Glycine <=> ADP + Orthophosphate + Ophthalmate (R10994, EC 6.3.2.3). Catalysed by glutathione synthase: gshB.
- H. pylori KDO2-lipid IVA <=> Stearoyl-KDO2-lipid IVA. Octadecanoyl-[acyl-carrier protein] + H. pylori KDO2-lipid IVA <=> Stearoyl-KDO2-lipid IVA + Acyl-carrier protein (R12193, EC 2.3.1.-). Catalysed by Kdo2-lipid IVA lauroyltransferase/acyltransferase: LVJ83_12340, LVJ83_12570.
- Acyl-[acyl-carrier protein] <=> Acyl phosphate. Acyl-[acyl-carrier protein] + Orthophosphate <=> Acyl phosphate + Acyl-carrier protein (R12240, EC 2.3.1.274). Catalysed by phosphate acyltransferase: plsX (LVJ83_03400).
- Acyl-[acyl-carrier protein] + Malonyl-[acyl-carrier protein] <=> 3-Oxoacyl-[acyl-carrier protein] + CO2 + Acyl-carrier protein (R02768, EC 2.3.1.179, 2.3.1.41). Catalysed by 3-oxoacyl-[acyl-carrier-protein] synthase I: LVJ83_06480; 3-oxoacyl-[acyl-carrier-protein] synthase II: LVJ83_06495, fabF.

[Other genes on the map]
- ccoN (LVJ83_03340): cytochrome-c oxidase, cbb3-type subunit I [K00404; EC 7.1.1.9]
- ccoO (LVJ83_03345): cytochrome c oxidase cbb3-type subunit II [K00405]
- ccoP (LVJ83_03355): cytochrome c oxidase cbb3-type subunit III [K00406]
- petA (LVJ83_12230): ubiquinol-cytochrome c reductase iron-sulfur subunit [K00411; EC 7.1.1.8]
- cydX (LVJ83_08305): cytochrome bd-I oxidase subunit CydX [K00424; EC 7.1.1.7]
- atpB (LVJ83_00835): F-type H+-transporting ATPase subunit a [K02108]
- atpE (LVJ83_00840): F-type H+-transporting ATPase subunit c [K02110]
- atpA (LVJ83_00855): F0F1 ATP synthase subunit alpha [K02111; EC 7.1.2.2, 7.2.2.1]
- atpD (LVJ83_00865): F0F1 ATP synthase subunit beta [K02112; EC 7.1.2.2, 7.2.2.1]
- atpG (LVJ83_00860): F-type H+-transporting ATPase subunit gamma [K02115]
- waaC (LVJ83_00320): lipopolysaccharide heptosyltransferase I [K02841; EC 2.4.99.23]
- waaF (LVJ83_05470): lipopolysaccharide heptosyltransferase II [K02843; EC 2.4.99.24]
- rfaQ (LVJ83_12155): putative lipopolysaccharide heptosyltransferase III [K02849; EC 2.4.99.25]
- LVJ83_01440: penicillin-binding protein 2 [K03587; EC 3.4.16.4]
- mtgA (LVJ83_12025): monofunctional biosynthetic peptidoglycan transglycosylase [K03814; EC 2.4.99.28]
- LVJ83_02245: FAD-dependent oxidoreductase [K03885; EC 1.6.5.9]
- mrdA (LVJ83_10910): penicillin-binding protein 2 [K05515; EC 3.4.16.4]
- LVJ83_08705: D-alanyl-D-alanine carboxypeptidase [K07258; EC 3.4.16.4]
- dacB (LVJ83_13130): D-alanyl-D-alanine carboxypeptidase/D-alanyl-D-alanine-endopeptidase [K07259; EC 3.4.16.4, 3.4.21.-]

The pathway described above: Metabolic pathways - Uruburuella testudinis
KEGG pathway ute01100

[Modules complete in this genome]
- Valine/isoleucine biosynthesis, pyruvate => valine / 2-oxobutanoate => isoleucine (M00019)
- Cysteine biosynthesis, serine => cysteine (M00021)
- Shikimate pathway, phosphoenolpyruvate + erythrose-4P => chorismate (M00022)
- Tryptophan biosynthesis, chorismate => tryptophan (M00023)
- Phenylalanine biosynthesis, chorismate => phenylpyruvate => phenylalanine (M00024)
- Tyrosine biosynthesis, chorismate => HPP => tyrosine (M00025)
- Tetrahydrofolate biosynthesis, GTP => THF (M00126)
- Histidine biosynthesis, PRPP => histidine (M00026)
- Ornithine biosynthesis, glutamate => ornithine (M00028)
- De novo purine biosynthesis, PRPP + glutamine => IMP (M00048)
- Adenine ribonucleotide biosynthesis, IMP => ADP,ATP (M00049)
- Guanine ribonucleotide biosynthesis, IMP => GDP,GTP (M00050)
- De novo pyrimidine biosynthesis, glutamine (+ PRPP) => UMP (M00051)
- Pyrimidine ribonucleotide biosynthesis, UMP => UDP/UTP,CDP/CTP (M00052)
- Cytochrome c oxidase, cbb3-type (M00156)
- Deoxyribonucleotide biosynthesis, ADP/GDP/CDP/UDP => dATP/dGTP/dCTP/dUTP (M00053)
- beta-Oxidation, acyl-CoA synthesis (M00086)
- CMP-KDO biosynthesis, ribulose-5P => CMP-KDO (M00063)
- ADP-LDmanHep biosynthesis, sedoheptulose-7P => ADP-LDmanHep (M00064)
- C1-unit interconversion, prokaryotes (M00140)
- Cytochrome bd ubiquinol oxidase (M00153)
- NADH:quinone oxidoreductase, prokaryotes (M00144)
- Succinate dehydrogenase, prokaryotes (M00149)
- Citrate cycle, first carbon oxidation, oxaloacetate => 2-oxoglutarate (M00010)
- Citrate cycle, second carbon oxidation, 2-oxoglutarate => oxaloacetate (M00011)
- Glyoxylate cycle (M00012)
- Glycolysis, core module involving three-carbon compounds (M00002)
- Pentose phosphate pathway (Pentose phosphate cycle) (M00004)
- PRPP biosynthesis, ribose-5P => PRPP (M00005)
- Pentose phosphate pathway, oxidative phase, glucose-6P => ribulose-5P (M00006)
- Ubiquinone biosynthesis, prokaryotes, chorismate (+ polyprenyl-PP) => ubiquinol (M00117)
- Glutathione biosynthesis, glutamate => glutathione (M00118)
- Pentose phosphate pathway, non-oxidative phase, fructose-6P => ribose-5P (M00007)
- Entner-Doudoroff pathway, glucose-6P => glyceraldehyde-3P + pyruvate (M00008)
- Citrate cycle (TCA cycle, Krebs cycle) (M00009)
- Proline biosynthesis, glutamate => proline (M00015)
- Lysine biosynthesis, succinyl-DAP pathway, aspartate => lysine (M00016)
- Threonine biosynthesis, aspartate => homoserine => threonine (M00018)
- Coenzyme A biosynthesis, pantothenate => CoA (M00120)
- Heme biosynthesis, plants and bacteria, glutamate => heme (M00121)
- Biotin biosynthesis, pimeloyl-ACP/CoA => biotin (M00123)
- Cytochrome bc1 complex respiratory unit (M00151)
- UDP-Glc biosynthesis, Glc => UDP-Glc (M00549)
- Betaine biosynthesis, choline => betaine (M00555)
- Glycine cleavage system (M00621)
- Dissimilatory nitrate reduction, nitrate => ammonia (M00530)
- Benzoate degradation, benzoate => catechol / methylbenzoate => methylcatechol (M00551)
- Catechol ortho-cleavage, catechol => 3-oxoadipate (M00568)
- Isoleucine biosynthesis, threonine => 2-oxobutanoate => isoleucine (M00570)
- Pimeloyl-ACP biosynthesis, BioC-BioH pathway, malonyl-ACP => pimeloyl-ACP (M00572)
- F-type ATPase, prokaryotes and chloroplasts (M00157)
- Phosphate acetyltransferase-acetate kinase pathway, acetyl-CoA => acetate (M00579)
- Leucine biosynthesis, 2-oxoisovalerate => 2-oxoisocaproate (M00432)
- Fatty acid biosynthesis, initiation (M00082)
- Fatty acid biosynthesis, elongation (M00083)
- CAM (Crassulacean acid metabolism), dark (M00168)
- Pyruvate oxidation, pyruvate => acetyl-CoA (M00307)
- Phosphatidylethanolamine (PE) biosynthesis, PA => PS => PE (M00093)
- Arginine biosynthesis, ornithine => arginine (M00844)
- Siroheme biosynthesis, glutamyl-tRNA => siroheme (M00846)
- dTDP-L-Rha biosynthesis, Glc-1P => dTDP-L-Rha (M00793)
- Glycogen biosynthesis, glucose-1P => glycogen/starch (M00854)
- Lipoic acid biosynthesis, plants and bacteria, octanoyl-ACP => dihydrolipoyl-E2/H (M00881)
- Molybdenum cofactor biosynthesis, GTP => molybdenum cofactor (M00880)
- Pyrimidine deoxyribonucleotide biosynthesis, UDP => dTTP (M00938)
- Proline degradation, proline => glutamate (M00970)
- Guanine ribonucleotide degradation, GMP => Urate (M00959)
- UDP-GlcNAc biosynthesis, prokaryotes, Fru-6P => UDP-GlcNAc (M00909)
- Adenine ribonucleotide degradation, AMP => Urate (M00958)
- UDP-MurNAc biosynthesis, Fru-6P => UDP-MurNAc (M00995)
- PreQ1 biosynthesis, GTP => 7-Aminomethyl-7-deazaguanine (M00988)
- UDP-MurNAc biosynthesis, anhMurNAc => UDP-MurNAc (M00996)
- Methylcitrate cycle (M00982)
